A KEGG organism pathway
Organism: Geobacter sp. FeAm09 (Prokaryotes > Bacteria > Thermodesulfobacteriota > Geobacter)
Derived from the reference map by orthology, which does not show that the pathway is active here.

## Genes
  FO488_06665: endonuclease III [K10773; EC 3.2.2.-, 4.2.99.18]
  FO488_16690: A/G-specific adenine glycosylase [K03575; EC 3.2.2.31]
  mutM (FO488_02525): bifunctional DNA-formamidopyrimidine glycosylase/DNA-(apurinic or apyrimidinic site) lyase [K10563; EC 3.2.2.23, 4.2.99.18]
  FO488_01175: DNA-3-methyladenine glycosylase I [K01246; EC 3.2.2.20]
  FO488_17305: uracil-DNA glycosylase [K21929; EC 3.2.2.27]
  FO488_18635: deoxyribonuclease IV [K01151; EC 3.1.21.2]
  recJ (FO488_08405): single-stranded-DNA-specific exonuclease RecJ [K07462; EC 3.1.-.-]
  ligA (FO488_15195): NAD-dependent DNA ligase LigA [K01972; EC 6.5.1.2]

This pathway is Base excision repair - Geobacter sp. FeAm09.
KEGG pathway gef03410
Class: Genetic Information Processing > Replication and repair
